One subsystem of Escherichia_coli_O85:H1_strain_03-3638_SEED_model (emmamglass/reconstructor), a genome-scale metabolic model of Escherichia coli O85:H1: 14 reactions and 10 genes.
The model file names no subsystems; reactions are grouped by the subsystem or pathway that their identifiers have in BiGG, VMH, KEGG or MetaCyc, so a group may be only a fragment of its pathway.

- NADPH + H+ + 1-Hydroxy-2-methyl-2-butenyl 4-diphosphate => H2O + NADP + DMAPP in the cytosol_0. dimethyallyl diphosphate:NADP+ oxidoreductase (EC 1.17.1.2), encoded by fig|2848143.3.peg.2046.
- Isopentenyldiphosphate <=> DMAPP in the cytosol_0. Isopentenyl-diphosphate delta3-delta2-isomerase (EC 5.3.3.2), encoded by fig|2848143.3.peg.3871.
- Isopentenyldiphosphate + DMAPP => PPi + H+ + Geranyldiphosphate in the cytosol_0. Dimethylallyl-diphosphate:isopentenyl-diphosphate (EC 2.5.1.1), encoded by unknown gene and fig|2848143.3.peg.1583 and fig|2848143.3.peg.3548 and fig|2848143.3.peg.1583.
- Isopentenyldiphosphate + Geranyldiphosphate => PPi + H+ + Farnesyldiphosphate in the cytosol_0. Geranyl-diphosphate:isopentenyl-diphosphate geranyltrans-transferase (EC 2.5.1.10), encoded by (fig|2848143.3.peg.3548 and fig|2848143.3.peg.1583 and fig|2848143.3.peg.1583 and unknown gene) or fig|2848143.3.peg.1583.
- Isopentenyldiphosphate + Farnesyldiphosphate => PPi + H+ + Geranylgeranyl diphosphate in the cytosol_0. trans trans Farnesyl diphosphate isopentenyl diphosphate farnesyltranstransferase (EC 2.5.1.29), encoded by fig|2848143.3.peg.3548.
- 8 Isopentenyldiphosphate + Farnesyldiphosphate <=> 8 PPi + 8 H+ + Bactoprenyl diphosphate in the cytosol_0. Undecaprenyl diphosphate synthase (EC 2.5.1.31), encoded by fig|2848143.3.peg.1881.
- NADP + 2-C-methyl-D-erythritol4-phosphate <=> NADPH + H+ + 1-deoxy-D-xylulose5-phosphate in the cytosol_0. 1-Deoxy-D-xylulose-5-phosphate isomeroreductase (EC 1.1.1.267), encoded by fig|2848143.3.peg.1882.
- NADH + H+ + 1-Hydroxy-2-methyl-2-butenyl 4-diphosphate => H2O + NAD + DMAPP in the cytosol_0. 1-hydroxy-2-methyl-2-(E)-butenyl 4-diphosphate reductase (dmpp) (EC 1.17.1.2), encoded by fig|2848143.3.peg.2046.
- ATP + Mevalonic acid <=> ADP + H+ + 5-phosphomevalonate in the cytosol_0. ATP:(R)-mevalonate 5-phosphotransferase (EC 2.7.1.36), encoded by fig|2848143.3.peg.4427.
- NADH + H+ + 1-Hydroxy-2-methyl-2-butenyl 4-diphosphate => H2O + NAD + Isopentenyldiphosphate in the cytosol_0. isopentenyl diphosphate NAD plus oxidoreductase (EC 1.17.1.2), encoded by fig|2848143.3.peg.2046.
- CTP + 2-C-methyl-D-erythritol4-phosphate <=> PPi + 4--cytidine5-diphospho-2-C-methyl-D-erythritol in the cytosol_0. CTP: 2-C-Methyl-D-erythritol 4-phosphate cytidylyltransferase (EC 2.7.7.60), encoded by fig|2848143.3.peg.4024.
- ATP + 4--cytidine5-diphospho-2-C-methyl-D-erythritol <=> ADP + H+ + 2-phospho-4--cytidine5-diphospho-2-C-methyl-D-erythritol in the cytosol_0. ATP 4 Cytidine 5 diphospho 2 C methyl D erythritol 2 phosphotransferase (EC 2.7.1.148), encoded by fig|2848143.3.peg.784.
- 2-phospho-4--cytidine5-diphospho-2-C-methyl-D-erythritol <=> CMP + 2-C-methyl-D-erythritol2-4-cyclodiphosphate in the cytosol_0. 2 Phospho 4 cytidine 5 diphospho 2 C methyl D erythritol CMP lyase cyclizing (EC 4.6.1.12), encoded by fig|2848143.3.peg.4025.
- NADPH + H+ + 1-Hydroxy-2-methyl-2-butenyl 4-diphosphate => H2O + NADP + Isopentenyldiphosphate in the cytosol_0. isopentenyl-diphosphate:NAD(P)+ oxidoreductase (EC 1.17.1.2), encoded by fig|2848143.3.peg.2046.

Subsystem: Terpenoid backbone biosynthesis